filtered-Reactions.tbl (DriesClose/Validation-PaRMMoSaHN): L-valine degradation I
Organism: an organism or community that the file does not name
9 reactions and 5 genes.

1. L-Leucine:2-oxoglutarate aminotransferase (rxn00806_c0), EC 2.6.1.42
   2-Oxoglutarate + L-Leucine <=> L-Glutamate + 4MOP  (cytosol)
   Genes: MAHDIM_07335
   KEGG R01090; MetaNetX MNXR96229

2. L-Valine:2-oxoglutarate aminotransferase (rxn00903_c0), EC 2.6.1.42
   2-Oxoglutarate + L-Valine <=> L-Glutamate + 3-Methyl-2-oxobutanoate  (cytosol)
   Genes: MAHDIM_07335
   KEGG R01214; MetaNetX MNXR96230

3. L-Isoleucine:2-oxoglutarate aminotransferase (rxn01575_c0), EC 2.6.1.42
   2-Oxoglutarate + L-Isoleucine <=> L-Glutamate + 3MOP  (cytosol)
   Genes: MAHDIM_07335
   KEGG R02199; MetaNetX MNXR96228

4. L-3-Amino-isobutanoate:2-oxoglutarate aminotransferase (rxn02926_c0), EC 2.6.1.22
   2-Oxoglutarate + L-3-Amino-isobutyrate <=> L-Glutamate + 3-Oxo-2-methylpropanoate  (cytosol)
   Genes: MAHDIM_04745

5. 3-Hydroxy-2-methylpropanoate:NAD+ oxidoreductase (rxn01480_c0), EC 1.1.1.31
   NAD + 3-Hydroxyisobutyrate <=> H+ + NADH + 3-Oxo-2-methylpropanoate  (cytosol)
   Genes: MAHDIM_12565
   KEGG R02047; MetaNetX MNXR100634

6. (S)-3-methyl-2-oxopentanoate:NAD+ 2-oxidoreductase (CoA-methylbutanoylating) (rxn02269_c0), EC 1.2.1.25
   NAD + CoA + 3MOP => CO2 + NADH + 2-Methylbutyryl-CoA  (cytosol)
   Genes: MAHDIM_00660 and MAHDIM_00665
   MetaNetX MNXR102174

7. 3-methyl-2-oxobutanoate:NAD+ oxidoreductase (CoA-mehtylpropanoylating) (rxn00899_c0), EC 1.2.1.25
   NAD + CoA + 3-Methyl-2-oxobutanoate => CO2 + NADH + Isobutyryl-CoA  (cytosol)
   Genes: MAHDIM_00660 and MAHDIM_00665
   KEGG R01210; MetaNetX MNXR102173

8. 4-methyl-2-oxopentanoate:NAD+ oxidoreductase (CoA-mehtylpropanoylating) (rxn01207_c0), EC 1.2.1.25
   NAD + CoA + 4MOP => CO2 + NADH + Isovaleryl-CoA  (cytosol)
   Genes: MAHDIM_00660 and MAHDIM_00665
   KEGG R01651; MetaNetX MNXR102172

9. 3-Hydroxy-2-methylpropanoate:NAD+ oxidoreductase (rxn15510_c0), EC 1.1.1.31
   NAD + (2R)-3-hydroxy-2-methylpropanoate <=> H+ + NADH + (2S)-2-methyl-3-oxopropanoate  (cytosol)
   Genes: MAHDIM_12565